One subsystem of AGORA 1.03 Bifidobacterium adolescentis ATCC 15703, a genome-scale metabolic model of Bifidobacterium adolescentis ATCC 15703: 3 reactions and 2 genes.

reaction | equation | compartment | EC | gene rule | PMID
cytochrome-c oxidase (2 protons) | 2 Ferrocytochrome C + 2 proton + 0.5 O2 => 2 Ferricytochrome c + Water | cytosol | - | 367928.17.peg.605 | -
cytochrome-c oxidase (H+/e- = 2) | 2 Ferrocytochrome C [cytosol] + 6 proton [cytosol] + 0.5 O2 [cytosol] => 2 Ferricytochrome c [cytosol] + Water [cytosol] + 4 proton [extracellular space] | several | 1.9.3.1 | 367928.17.peg.605 | -
Inorganic Diphosphatase | Water + Diphosphate => proton + 2 hydrogenphosphate | cytosol | 3.6.1.1 | 367928.17.peg.1547 | -

Subsystem: Oxidative phosphorylation